# Cardiolipin Biosynthesis CL(22:5(4Z,7Z,10Z,13Z,16Z)/22:5(7Z,10Z,13Z,16Z,19Z)/18:0/14:0) (SMP0342040)

Organism: Mus musculus
Category: Metabolite Pathway / Metabolic

## Description
Cardiolipin (CL) is an important component of the inner mitochondrial membrane where it constitutes about 20% of the total lipid composition. It is essential for the optimal function of numerous enzymes that are involved in mitochondrial energy metabolism (Wikipedia). Cardiolipin biosynthesis occurs mainly in the mitochondria, but there also exists an alternative synthesis route for CDP-diacylglycerol that takes place in the endoplasmic reticulum. This second route may supplement this pathway. All membrane-localized enzymes are coloured dark green in the image. First, dihydroxyacetone phosphate (or glycerone phosphate) from glycolysis is used by the cytosolic enzyme glycerol-3-phosphate dehydrogenase [NAD(+)] to synthesize sn-glycerol 3-phosphate. Second, the mitochondrial outer membrane enzyme glycerol-3-phosphate acyltransferase esterifies an acyl-group to the sn-1 position of sn-glycerol 3-phosphate to form 1-acyl-sn-glycerol 3-phosphate (lysophosphatidic acid or LPA). Third, the enzyme 1-acyl-sn-glycerol-3-phosphate acyltransferase converts LPA into phosphatidic acid (PA or 1,2-diacyl-sn-glycerol 3-phosphate) by esterifying an acyl-group to the sn-2 position of the glycerol backbone. PA is then transferred to the inner mitochondrial membrane to continue cardiolipin synthesis. Fourth, magnesium-dependent phosphatidate cytidylyltransferase catalyzes the conversion of PA into CDP-diacylglycerol. Fifth, CDP-diacylglycerol--glycerol-3-phosphate 3-phosphatidyltransferase synthesizes phosphatidylglycerophosphate (PGP). Sixth, phosphatidylglycerophosphatase and protein-tyrosine phosphatase dephosphorylates PGP to form phosphatidylglycerol (PG). Last, cardiolipin synthase catalyzes the synthesis of cardiolipin by transferring a phosphatidyl group from a second CDP-diacylglycerol to PG. It requires a divalent metal cation cofactor.

## References
PMID 3027100, PMID 3755721, PMID 3015943, PMID 1721057, PMID 16682971, PMID 16141072